Ubiquinone and other terpenoid-quinone biosynthesis - Paenibacillus sp. CAA11
KEGG pathway pacl00130
Organism: Paenibacillus sp. CAA11 (Prokaryotes > Bacteria > Bacilli > Paenibacillus)
The steps and any description are KEGG's general ones. This genome's genes are matched to them by orthology.
Only part of this genome's gene assignments is listed here.
Class: Metabolism > Metabolism of cofactors and vitamins

Reactions:
* Dehypoxanthine futalosine => Cyclic dehypoxanthine futalosine. Dehypoxanthine futalosine + S-Adenosyl-L-methionine <=> Cyclic dehypoxanthine futalosine + 5'-Deoxyadenosine + L-Methionine (R08588, EC 1.21.98.1). Catalysed by cyclic dehypoxanthinyl futalosine synthase: mqnC (DCC85_06855).
